# Cardiolipin Biosynthesis CL(18:4(6Z,9Z,12Z,15Z)/18:1(9Z)/16:1(9Z)/20:3(11Z,14Z,17Z)) (SMP0660250)

Organism: Rattus norvegicus
Category: Metabolite Pathway / Metabolic
Propagated by homology from SMP021

## Summary
Cardiolipin (CL) is an important component of the inner mitochondrial membrane where it constitutes about 20% of the total lipid composition. It is essential for the optimal function of numerous enzymes that are involved in mitochondrial energy metabolism (Wikipedia). Cardiolipin biosynthesis occurs mainly in the mitochondria, but there also exists an alternative synthesis route for CDP-diacylglycerol that takes place in the endoplasmic reticulum. This second route may supplement this pathway. All membrane-localized enzymes are coloured dark green in the image. First, dihydroxyacetone phosphate (or glycerone phosphate) from glycolysis is used by the cytosolic enzyme glycerol-3-phosphate dehydrogenase [NAD(+)] to synthesize sn-glycerol 3-phosphate. Second, the mitochondrial outer membrane enzyme glycerol-3-phosphate acyltransferase esterifies an acyl-group to the sn-1 position of sn-glycerol 3-phosphate to form 1-acyl-sn-glycerol 3-phosphate (lysophosphatidic acid or LPA). Third, the enzyme 1-acyl-sn-glycerol-3-phosphate acyltransferase converts LPA into phosphatidic acid (PA or 1,2-diacyl-sn-glycerol 3-phosphate) by esterifying an acyl-group to the sn-2 position of the glycerol backbone. PA is then transferred to the inner mitochondrial membrane to continue cardiolipin synthesis. Fourth, magnesium-dependent phosphatidate cytidylyltransferase catalyzes the conversion of PA into CDP-diacylglycerol. Fifth, CDP-diacylglycerol--glycerol-3-phosphate 3-phosphatidyltransferase synthesizes phosphatidylglycerophosphate (PGP). Sixth, phosphatidylglycerophosphatase and protein-tyrosine phosphatase dephosphorylates PGP to form phosphatidylglycerol (PG). Last, cardiolipin synthase catalyzes the synthesis of cardiolipin by transferring a phosphatidyl group from a second CDP-diacylglycerol to PG. It requires a divalent metal cation cofactor.

## References
PMID 15057822, PMID 22673903, PMID 15489334, PMID 15632090